Path2Models BMID000000140743: Synthesis and degradation of ketone bodies
Organism: Cellulomonas flavigena (strain ATCC 482 / DSM 20109 / NCIB 8073 / NRS 134)
1 reaction and 1 gene.
The model assigns no subsystems; reactions are grouped by the KEGG pathway of their KEGG reaction, so a group may be only a fragment of its pathway. Arrows are two-way because the pipeline did not curate directions.

1. Acetyl-CoA:acetyl-CoA C-acetyltransferase (MNXR341_i), EC 2.3.1.16, 2.3.1.9
   CoA + acetoacetyl-CoA(4-) <-> 2 acetyl-CoA(4-)  (intracellular)
   Genes: Cfla_2937